Glyoxylate and dicarboxylate metabolism in Acetivibrio ethanolgignens
Subsystem of 290052.5 (emmamglass/ProbioticsAndWomensHealth), a genome-scale metabolic model of Acetivibrio ethanolgignens. It holds 8 reactions and 13 genes.
The model file names no subsystems; reactions are grouped by the subsystem or pathway that their identifiers have in BiGG, VMH, KEGG or MetaCyc, so a group may be only a fragment of its pathway.
Identifiers like meku:HUW50_15890 are KEGG genes, often of other species, which seem to stand in for this genome's matching genes.

1. Hydroxypyruvate Aldose-Ketose-Isomerase, EC 5.3.1.22
   Hydroxypyruvate <-> Tartronate semialdehyde  (cytosol)
   Genes: meku:HUW50_15890 or tcb:TCARB_0210

2. Phosphoglycolate Phosphatase, Glyoxysomal, EC 3.1.3.18
   2-Phosphoglycolate + H2O -> Glycolate + Phosphate  (cytosol)
   Genes: bhan:CGC63_11110 or csci:HDCHBGLK_03145

3. Glycolate dehydrogenase (NAD), EC 1.1.1.26, 1.1.1.29, 1.1.99.14
   NAD + Glycolate <-> Glyoxalate + NADH + H+  (cytosol)
   Genes: cbol:CGC65_05350

4. Oxalate Decarboxylase, EC 4.1.1.2
   Oxalate + H+ -> CO2 + Formate  (cytosol)
   Genes: lpav:PLANPX_0385

5. Nad+ Oxidoreductase, EC 1.17.1.9, 1.2.1.2
   NAD + Formate -> NADH + CO2  (cytosol)
   Genes: mff:MFFC18_30690 or laqu:R2C4_16760 or gni:GNIT_3321 or seds:AAY24_06910

6. Formyltetrahydrofolate Hydrolase, EC 3.5.1.10
   H2O + 10-Formyltetrahydrofolate <-> Formate + H+ + Tetrahydrofolate  (cytosol)
   Genes: halj:G9465_17605

7. (3R)-3-Hydroxybutanoyl-CoA hydro-lyase, EC 4.2.1.55
   (R)-3-Hydroxybutanoyl-CoA <-> Crotonyl-CoA + H2O  (cytosol)
   Genes: het:BBW65_07675

8. (2S)-ethylmalonyl-CoA epimerase, EC 5.1.99.1
   Ethylmalonyl-CoA <-> (2R)-ethylmalonyl-CoA  (cytosol)
   Genes: plum:A4R40_21640

Genes: meku:HUW50_15890, tcb:TCARB_0210, bhan:CGC63_11110, csci:HDCHBGLK_03145, cbol:CGC65_05350, mff:MFFC18_30690, laqu:R2C4_16760, gni:GNIT_3321, seds:AAY24_06910, lpav:PLANPX_0385, het:BBW65_07675, halj:G9465_17605, plum:A4R40_21640